Parabacteroides_distasonis_MODEL (pavan-kumar-s/community_modelling): Cofactor and Prosthetic Group Biosynthesis
Organism: Parabacteroides distasonis
3 reactions and 4 genes.
The model file names no subsystems; reactions are grouped by the subsystem or pathway that their identifiers have in BiGG, VMH, KEGG or MetaCyc, so a group may be only a fragment of its pathway.

1. 1-Deoxy-D-xylulose kinase (rxn08380_c0), EC 2.7.1.-
   ATP + 1-Deoxy-D-xylulose → ADP + H+ + 1-deoxy-D-xylulose5-phosphate  (cytosol)
   Genes: Parabacteroides_distasonis.CDS.883 and Parabacteroides_distasonis.CDS.497

2. 4-amino-2-methyl-5-phosphomethylpyrimidine synthetase (rxn08131_c0)
   H2O + NAD + AIR ⇌ NADH + 2 Formate + 4 H+ + 4-Amino-5-phosphomethyl-2-methylpyrimidine  (cytosol)
   Genes: Parabacteroides_distasonis.CDS.724

3. Cobalt-precorrin-2 C(20)-methyltransferase (rxn04046_c0), EC 2.1.1.151
   S-Adenosyl-L-methionine + 2 H+ + Cobalt-precorrin 2 ⇌ S-Adenosyl-homocysteine + Cobalt-precorrin 3  (cytosol)
   Genes: Parabacteroides_distasonis.CDS.671

Genes: Parabacteroides_distasonis.CDS.883, Parabacteroides_distasonis.CDS.497, Parabacteroides_distasonis.CDS.724, Parabacteroides_distasonis.CDS.671